AGORA2 Vibrio fluvialis 560: Nucleotide interconversion
Organism: Vibrio fluvialis 560
69 reactions and 48 genes.

1. 2,3-Cyclic UMP 3-nucleotidohydrolase, EC 3.1.4.16
   2,3-cyclic UMP(1-) + H2O → 3-UMP(2-) + H+  (cytosol)
   Genes: g.244760.CDS.3372

2. 2,3-Cyclic CMP 3-nucleotidohydrolase, EC 3.1.4.16
   2,3-Cyclic CMP + H2O → 3-cmp + H+  (cytosol)
   Genes: g.244760.CDS.3372

3. 2,3-Cyclic AMP 3-nucleotidohydrolase, EC 3.1.4.16
   2,3-Cyclic AMP + H2O → 3-AMP(2-) + H+  (cytosol)
   Genes: g.244760.CDS.3372

4. 2,3-Cyclic GMP 3-nucleotidohydrolase, EC 3.1.4.16
   2,3-Cyclic GMP + H2O → 3-GMP + H+  (cytosol)
   Genes: g.244760.CDS.3372

5. deoxycytidine kinase, EC 2.7.1.74
   ATP + Deoxycytidine ⇌ ADP + dCMP + H+  (cytosol)

6. Cytidylate Kinase (dCMP), EC 2.7.4.13, 2.7.4.14, 2.7.4.25
   ATP + dCMP ⇌ ADP + dCDP  (cytosol)
   Genes: g.244760.CDS.3489

7. Nucleoside-Diphosphate Kinase (ATP:dCDP), EC 2.7.4.6
   ATP + dCDP ⇌ ADP + dCTP  (cytosol)
   Genes: g.244760.CDS.2927

8. Adenylate Kinase, EC 2.7.4.3
   AMP + ATP ⇌ 2 ADP  (cytosol)
   Genes: g.244760.CDS.1599

9. Adenylate Cyclase, EC 4.6.1.1
   ATP → 3,5-cyclic AMP(1-) + Diphosphate  (cytosol)
   Genes: ((g.244760.CDS.1972 or g.244760.CDS.4229 or g.244760.CDS.1279 or g.244760.CDS.3932)) or ((g.244760.CDS.3932 or g.244760.CDS.1279 or g.244760.CDS.4229 or g.244760.CDS.1972))

10. 3, 5-Cyclic-Nucleotide Phosphodiesterase, EC 3.1.4.17, 3.1.4.53
   3,5-cyclic AMP(1-) + H2O → AMP + H+  (cytosol)
   Genes: g.244760.CDS.2150

11. ADPribose Diphosphatase, EC 3.6.1.13
   ADPribose + H2O → AMP + 2 H+ + alpha-D-Ribose 5-phosphate  (cytosol)
   Genes: g.244760.CDS.2021 or g.244760.CDS.2173

12. Ap4A hydrolase, EC 3.6.1.41
   P(1),P(4)-bis(5-adenosyl) tetraphosphate(4-) + H2O → 2 ADP + 2 H+  (cytosol)
   Genes: g.244760.CDS.982

13. 3, 5-Bisphosphate Nucleotidase, EC 3.1.3.7, 3.1.3.97
   H2O + adenosine 3,5-bismonophosphate(4-) → AMP + phosphate  (cytosol)
   Genes: g.244760.CDS.173

14. ATPcytidine 5-Phosphotransferase, EC 2.7.1.213, 2.7.1.48
   ATP + Cytidine → ADP + CMP + H+  (cytosol)
   Genes: g.244760.CDS.1910

15. cytidine kinase (GTP), EC 2.7.1.213, 2.7.1.48
   Cytidine + GTP → CMP + GDP + H+  (cytosol)
   Genes: g.244760.CDS.1910

16. Cytidylate Kinase (CMP), EC 2.7.4.14, 2.7.4.25
   ATP + CMP ⇌ ADP + CDP  (cytosol)
   Genes: g.244760.CDS.3489

17. Nucleoside-Diphosphate Kinase (ATP:CDP), EC 2.7.4.6
   ATP + CDP ⇌ ADP + CTP  (cytosol)
   Genes: g.244760.CDS.2927

18. ribonucleoside-triphosphate reductase (CTP), EC 1.17.4.2
   CTP + Reduced thioredoxin → dCTP + H2O + Oxidized thioredoxin  (cytosol)
   Genes: g.244760.CDS.1370

19. Ribonucleoside-Diphosphate Reductase (CDP), EC 1.17.4.1
   CDP + Reduced thioredoxin → dCDP + H2O + Oxidized thioredoxin  (cytosol)
   Genes: ((g.244760.CDS.821)) or ((g.244760.CDS.753))

20. Deoxyguanylate Kinase (dGMP:ATP), EC 2.7.4.12, 2.7.4.13, 2.7.4.8
   ATP + dGMP ⇌ ADP + dGDP  (cytosol)
   Genes: ((g.244760.CDS.347)) or ((g.244760.CDS.347))

21. Nucleoside-Diphosphate Kinase (ATP:dGDP), EC 2.7.4.6
   ATP + dGDP ⇌ ADP + dGTP  (cytosol)
   Genes: g.244760.CDS.2927

22. Nucleoside triphosphate tripolyhydrolase, EC 3.1.5.1
   dGTP + H2O → Deoxyguanosine + triphosphate(5-)  (cytosol)
   Genes: g.244760.CDS.2528

23. adenylate kinase (Inorganic triphosphate), EC 2.7.4.3
   AMP + triphosphate(5-) ⇌ ADP + Diphosphate  (cytosol)
   Genes: g.244760.CDS.1599

24. Deoxyuridine Kinase (ATP:Deoxyuridine), EC 2.7.1.145, 2.7.1.21
   ATP + Deoxyuridine → ADP + dUMP + H+  (cytosol)
   Genes: g.244760.CDS.2984

25. Thymidylate Synthase, EC 2.1.1.45
   dUMP + 5,10-Methylenetetrahydrofolate → 7,8-Dihydrofolate + dTMP  (cytosol)
   Genes: g.244760.CDS.2318

26. DTMP Kinase, EC 2.7.4.12, 2.7.4.13, 2.7.4.9
   ATP + dTMP → ADP + dTDP  (cytosol)
   Genes: g.244760.CDS.1597 or g.244760.CDS.371

27. Nucleoside-Diphosphate Kinase (ATP:dTDP), EC 2.7.4.6
   ATP + dTDP ⇌ ADP + dTTP  (cytosol)
   Genes: g.244760.CDS.2927

28. ATP:dUMP Phosphotransferase, EC 3.2.1.18
   ATP + dUMP ⇌ ADP + dUDP  (cytosol)
   Genes: g.244760.CDS.347

29. Nucleoside-Diphosphate Kinase (ATP:dUDP), EC 2.7.4.6
   ATP + dUDP ⇌ ADP + dUTP  (cytosol)
   Genes: g.244760.CDS.2927

30. Deoxyuridine Phosphorylase, EC 2.4.2.1, 2.4.2.2, 2.4.2.3, 2.4.2.4
   Deoxyuridine + phosphate ⇌ 2-Deoxy-D-ribose 1-phosphate + uracil  (cytosol)
   Genes: g.244760.CDS.1644 or g.244760.CDS.3718

31. guanosine-5-triphosphate,3-diphosphate diphosphatase, EC 3.6.1.40
   Guanosine 3-diphosphate 5-triphosphate + H2O → H+ + phosphate + Guanosine 3,5-bis(diphosphate)  (cytosol)
   Genes: g.244760.CDS.3221

32. guanosine-3,5-bis(diphosphate) 3-diphosphatase, EC 3.1.7.2
   H2O + Guanosine 3,5-bis(diphosphate) → GDP + Diphosphate  (cytosol)
   Genes: g.244760.CDS.782

33. hypoxanthine dehydrogenase, EC 1.17.1.4
   H2O + Hypoxanthine + NAD+ → H+ + NADH + Xanthine  (cytosol)
   Genes: ((g.244760.CDS.4057)) or ((g.244760.CDS.4275))

34. Purine-Nucleoside Phosphorylase (Xanthosine), EC 2.4.2.-, 2.4.2.1
   phosphate + xanthosine ⇌ alpha-D-Ribose 1-phosphate + Xanthine  (cytosol)
   Genes: ((g.244760.CDS.1644 or g.244760.CDS.3718)) or ((g.244760.CDS.3185))

35. Purine-Nucleoside Phosphorylase (Adenosine), EC 2.4.2.1
   Adenosine + phosphate ⇌ Adenine + alpha-D-Ribose 1-phosphate  (cytosol)
   Genes: ((g.244760.CDS.3718 or g.244760.CDS.1644)) or ((g.244760.CDS.3185))

36. Nucleoside-Diphosphate Kinase (ATP:GDP), EC 2.7.4.6
   ATP + GDP ⇌ ADP + GTP  (cytosol)
   Genes: g.244760.CDS.2927

37. Nucleoside-Diphosphate Kinase (ATP:UDP), EC 2.7.4.6
   ATP + UDP ⇌ ADP + UTP  (cytosol)
   Genes: g.244760.CDS.2927

38. CTP Synthase (NH3), EC 6.3.4.2
   ATP + Ammonium + UTP → ADP + CTP + 2 H+ + phosphate  (cytosol)
   Genes: ((g.244760.CDS.2120)) or ((g.244760.CDS.3421))

39. UTPcytidine 5-phosphotransferase, EC 2.7.1.48
   Cytidine + UTP → CMP + H+ + UDP  (cytosol)
   Genes: g.244760.CDS.1910

40. ribonucleoside-triphosphate reductase (UTP), EC 1.17.4.2
   Reduced thioredoxin + UTP → dUTP + H2O + Oxidized thioredoxin  (cytosol)
   Genes: g.244760.CDS.1370

41. 5-Nucleotidase (dAMP), EC 3.1.3.5, 3.1.3.89
   dAMP(2-) + H2O → 2-deoxyadenosine + phosphate  (cytosol)
   Genes: g.244760.CDS.3552 or g.244760.CDS.710

42. Deoxyadenosine Deaminase, EC 3.5.4.4
   2-deoxyadenosine + H2O + H+ → Deoxyinosine + Ammonium  (cytosol)
   Genes: g.244760.CDS.2839 or g.244760.CDS.3234

43. 5-Nucleotidase (AMP), EC 3.1.3.5
   AMP + H2O → Adenosine + phosphate  (cytosol)
   Genes: g.244760.CDS.710 or g.244760.CDS.3552

44. Adenosine Kinase, EC 2.7.1.20, 2.7.1.74
   Adenosine + ATP → ADP + AMP + H+  (cytosol)
   Genes: g.244760.CDS.2416

45. 5-Nucleotidase (dGMP), EC 3.1.3.5, 3.1.3.89
   dGMP + H2O → Deoxyguanosine + phosphate  (cytosol)
   Genes: g.244760.CDS.3552 or g.244760.CDS.710

46. 3, 5-Cyclic-Nucleotide Phosphodiesterase, EC 3.1.4.17, 3.1.4.35
   3,5-cyclic GMP(1-) + H2O → GMP + H+  (cytosol)
   Genes: g.244760.CDS.2150

47. Guanylate Kinase (GMP:ATP), EC 2.7.4.8
   ATP + GMP ⇌ ADP + GDP  (cytosol)
   Genes: ((g.244760.CDS.347)) or ((g.244760.CDS.347))

48. guanylate kinase (GMPdATP), EC 2.7.4.8
   dATP + GMP ⇌ dADP + GDP  (cytosol)
   Genes: g.244760.CDS.347

49. Nucleoside-Diphosphate Kinase (ATP:dADP), EC 2.7.4.6
   ATP + dADP ⇌ ADP + dATP  (cytosol)
   Genes: g.244760.CDS.2927

50. ATP:AMP Phosphotransferase Ec:2.7.4.11
   ATP + dAMP(2-) ⇌ ADP + dADP  (cytosol)
   Genes: g.244760.CDS.1599

51. GMP Reductase, EC 1.7.1.7
   GMP + 2 H+ + NADPH → IMP + NADP+ + Ammonium  (cytosol)
   Genes: g.244760.CDS.784

52. Adenylosuccinate Synthase, EC 6.3.4.4
   L-aspartate + GTP + IMP → N6-(1,2-Dicarboxyethyl)-AMP + GDP + 2 H+ + phosphate  (cytosol)
   Genes: g.244760.CDS.4013 or g.244760.CDS.4296

53. IMP Dehydrogenase, EC 1.1.1.205
   H2O + IMP + NAD+ → H+ + NADH + Xanthosine 5-phosphate  (cytosol)
   Genes: g.244760.CDS.3187

54. GMP Synthase, EC 6.3.5.2
   ATP + L-glutamine + H2O + Xanthosine 5-phosphate → AMP + L-glutamate + GMP + 2 H+ + Diphosphate  (cytosol)
   Genes: g.244760.CDS.3311

55. 5-Nucleotidase (GMP), EC 3.1.3.5
   GMP + H2O → Guanosine + phosphate  (cytosol)
   Genes: g.244760.CDS.3552 or g.244760.CDS.710

56. guanosine kinase, EC 2.7.1.73
   ATP + Guanosine → ADP + GMP + H+  (cytosol)
   Genes: g.244760.CDS.350 or g.244760.CDS.3438

57. Guanosine Aminohydrolase, EC 3.5.4.15
   Guanosine + H2O + H+ ⇌ Ammonium + xanthosine  (cytosol)
   Genes: g.244760.CDS.620

58. 5-Nucleotidase (XMP), EC 3.1.3.5
   H2O + Xanthosine 5-phosphate → phosphate + xanthosine  (cytosol)
   Genes: g.244760.CDS.3552 or g.244760.CDS.710

59. Ribonucleoside-Diphosphate Reductase (ADP), EC 1.17.4.1
   ADP + Reduced thioredoxin → dADP + H2O + Oxidized thioredoxin  (cytosol)
   Genes: ((g.244760.CDS.821)) or ((g.244760.CDS.753))

60. Ribonucleoside-Diphosphate Reductase (GDP), EC 1.17.4.1
   GDP + Reduced thioredoxin → dGDP + H2O + Oxidized thioredoxin  (cytosol)
   Genes: ((g.244760.CDS.821)) or ((g.244760.CDS.753))

61. Ribonucleoside-Diphosphate Reductase (UDP), EC 1.17.4.1
   Reduced thioredoxin + UDP → dUDP + H2O + Oxidized thioredoxin  (cytosol)
   Genes: ((g.244760.CDS.821)) or ((g.244760.CDS.753))

62. ribonucleoside-triphosphate reductase (ATP), EC 1.17.4.2
   ATP + Reduced thioredoxin → dATP + H2O + Oxidized thioredoxin  (cytosol)
   Genes: g.244760.CDS.1370

63. ribonucleoside-triphosphate reductase (GTP), EC 1.17.4.2
   GTP + Reduced thioredoxin → dGTP + H2O + Oxidized thioredoxin  (cytosol)
   Genes: g.244760.CDS.1370

64. Sulfate Adenylyltransferase, EC 2.7.7.4
   ATP + H+ + sulfate → 5-adenylyl sulfate(2-) + Diphosphate  (cytosol)
   Genes: ((g.244760.CDS.3122)) or ((g.244760.CDS.3866))

65. Adenylyl-Sulfate Kinase, EC 2.7.1.25
   5-adenylyl sulfate(2-) + ATP → ADP + H+ + Phosphoadenosine phosphosulfate  (cytosol)
   Genes: g.244760.CDS.3616

66. Thymidine Kinase (ATP:Thymidine), EC 2.7.1.145, 2.7.1.21
   ATP + Thymidine → ADP + dTMP + H+  (cytosol)
   Genes: g.244760.CDS.2984

67. UMP Kinase, EC 2.7.4.14, 2.7.4.22, 2.7.4.4
   ATP + UMP ⇌ ADP + UDP  (cytosol)
   Genes: ((g.244760.CDS.1599)) or ((g.244760.CDS.347))

68. ITPcytidine 5-phosphotransferase, EC 2.7.4.14
   Cytidine + ITP(3-) → CMP + H+ + IDP(3-)  (cytosol)
   Genes: g.244760.CDS.3489

69. Nucleoside-Diphosphate Kinase (ATP:IDP), EC 2.7.4.6
   ATP + IDP(3-) ⇌ ADP + ITP(3-)  (cytosol)
   Genes: g.244760.CDS.2927